GEM_ADVE_OB3b_sMMO (junwony/OB3b_GEM): Riboflavin metabolism
Organism: an organism or community that the file does not name
10 reactions and 8 genes.
The model file names no subsystems; reactions are grouped by the subsystem or pathway that their identifiers have in BiGG, VMH, KEGG or MetaCyc, so a group may be only a fragment of its pathway.

1. D-ribulose 5-phosphate formate-lyase (L-3,4-dihydroxybutan-2-one 4-phosphate-forming) (rxn05040_c0), EC 4.1.99.12
   D-Ribulose5-phosphate -> Formate + H+ + 3-4-dihydroxy-2-butanone4-phosphate  (cytosol)
   Genes: ADVE02_v2_11313 and ADVE02_v2_20171
   Rhea 18458, 18460; KEGG R07281; MetaNetX MNXR97178

2. 5-amino-6-(D-ribitylamino)uracil butanedionetransferase (rxn03080_c0), EC 2.5.1.78
   4--1-D-Ribitylamino-5-aminouracil + 3-4-dihydroxy-2-butanone4-phosphate <-> 2 H2O + Phosphate + H+ + 6-7-Dimethyl-8--1-D-ribityllumazine  (cytosol)
   Genes: ADVE02_v2_11019
   Rhea 26155; KEGG R04457; MetaNetX MNXR97501

3. 6,7-Dimethyl-8-(1-D-ribityl)lumazine:6,7-dimethyl-8-(1-D-ribityl)lumazine 2,3-butanediyltransferase (rxn00048_c0), EC 2.5.1.9
   H+ + 2 6-7-Dimethyl-8--1-D-ribityllumazine -> Riboflavin + 4--1-D-Ribitylamino-5-aminouracil  (cytosol)
   Genes: ADVE02_v2_11017
   Rhea 20775, 20773; KEGG R00066; MetaNetX MNXR103430

4. ATP:riboflavin 5'-phosphotransferase (rxn00392_c0), EC 2.7.1.26
   ATP + Riboflavin <-> ADP + FMN + H+  (cytosol)
   Genes: ADVE02_v2_12482
   Rhea 14360, 14358; KEGG R00549; MetaNetX MNXR103429

5. ATP:FMN adenylyltransferase (rxn00122_c0), EC 2.7.7.2
   ATP + FMN -> PPi + FAD  (cytosol)
   Genes: ADVE02_v2_12482
   Rhea 17238, 17240; KEGG R00161; MetaNetX MNXR95501

6. 5-amino-6-(5-phospho-D-ribitylamino)uracil phosphohydrolase (rxn05039_c0), EC 3.1.3.-, 3.1.3.104
   H2O + 5-Amino-6--5-phosphoribitylaminouracil <-> Phosphate + 4--1-D-Ribitylamino-5-aminouracil  (cytosol)

7. GTP 7,8-8,9-dihydrolase (diphosphate-forming) (rxn00300_c0), EC 3.5.4.25
   3 H2O + GTP -> PPi + Formate + 3 H+ + 2,5-Diamino-6-(5'-phosphoribosylamino)-4-pyrimidineone  (cytosol)
   Genes: ADVE02_v2_11313 and ADVE02_v2_20171
   Rhea 23707, 23705; KEGG R00425; MetaNetX MNXR141834, MNXR100455

8. 2,5-Diamino-6-hydroxy-4-(5-phosphoribosylamino)-pyrimidine 2-aminohydrolase (rxn02475_c0), EC 3.5.4.26
   H2O + H+ + 2,5-Diamino-6-(5'-phosphoribosylamino)-4-pyrimidineone -> NH3 + 5-Amino-6--5-phosphoribosylaminouracil  (cytosol)
   Genes: ADVE02_v2_11016 and ADVE02_v2_20157
   Rhea 21869, 21871; KEGG R03459; MetaNetX MNXR97435, MNXR141996

9. 5-amino-6-(5-phosphoribitylamino)uracil:NADP+ 1'-oxidoreductase (rxn02474_c0), EC 1.1.1.193
   NADP + 5-Amino-6--5-phosphoribitylaminouracil <-> NADPH + H+ + 5-Amino-6--5-phosphoribosylaminouracil  (cytosol)
   Genes: ADVE02_v2_11016 and ADVE02_v2_20157
   Rhea 17847, 17848; KEGG R03458; MetaNetX MNXR95898

10. 5,6-dimethylbenzimidazole synthase (rxn15951_c0), EC 1.13.11.79, 1.14.99.40
   O2 + FMNH2 -> H2O + D-Erythrose4-phosphate + Dimethylbenzimidazole  (cytosol)
   Genes: ADVE02_v2_10278